Gut microbiome atlas model msp_0977: Peptidoglycan biosynthesis
Organism: Flavonifractor sp. 2789STDY5834895 & sp. 2789STDY5834937 /  [Clostridium] sp. 2789STDY5608878 (metagenomic species pangenome msp_0977)
10 reactions.
The model file names no subsystems; reactions are grouped by the subsystem or pathway that their identifiers have in BiGG, VMH, KEGG or MetaCyc, so a group may be only a fragment of its pathway.

1. UDP-N-acetylmuramoyl-L-alanyl-D-glutamate:L-lysine ligase, EC 6.3.2.7
   ATP + L-Lysine + UDP-N-acetylmuramoyl-L-alanyl-D-glutamate => ADP + Phosphate + H+ + UDP-N-acetylmuramoyl-L-alanyl-D-glutamyl-L-lysine  (cytosol)

2. UDP-N-acetylmuramoyl-L-alanyl-D-glutamyl-L-lysine:alanyl-D-alanine, EC 6.3.2.10
   ATP + Ala-Ala + UDP-N-acetylmuramoyl-L-alanyl-D-glutamyl-L-lysine => ADP + Phosphate + H+ + UDP-N-acetylmuramoyl-L-alanyl-D-glutamyl-L-lysyl-D-alanyl-D-alanine  (cytosol)

3. UDP-N-acetylmuramoyl-L-alanyl-D-glutamate:L-lysine ligase, EC 6.3.2.7
   ATP + L-Lysine + UDP-N-acetylmuramoyl-L-alanyl-D-glutamate => ADP + Phosphate + H+ + UDP-N-acetylmuramoyl-L-alanyl-gamma-D-glutamyl-L-lysine  (cytosol)

4. UDP-N-acetylmuramoyl-L-alanyl-D-glutamyl-L-lysine:alanyl-D-alanine, EC 6.3.2.10
   ATP + Ala-Ala + UDP-N-acetylmuramoyl-L-alanyl-gamma-D-glutamyl-L-lysine => ADP + Phosphate + H+ + UDPMurAc(oyl-L-Ala-D-gamma-Glu-L-Lys-D-Ala-D-Ala)  (cytosol)

5. UDPMurAc(oyl-L-Ala-D-gamma-Glu-L-Lys-D-Ala-D-Ala):undecaprenyl-, EC 2.7.8.13
   Undecaprenylphosphate + UDPMurAc(oyl-L-Ala-D-gamma-Glu-L-Lys-D-Ala-D-Ala) <=> UMP + MurAc(oyl-L-Ala-D-gamma-Glu-L-Lys-D-Ala-D-Ala)-diphospho- undecaprenol  (cytosol)

6. UDPMurAc(oyl-L-Ala-D-gamma-Glu-L-Lys-D-Ala-D-Ala):undecaprenyl-, EC 2.7.8.13
   Undecaprenylphosphate + UDP-N-acetylmuramoyl-L-alanyl-D-glutamyl-6-carboxy-L-lysyl-D-alanyl- D-alanine <=> UMP + Undecaprenyl-diphospho-N-acetylmuramoyl-L-alanyl-D-glutamyl-meso-2-6-diaminopimeloyl-D-alanyl-D-alanine  (cytosol)

7. UDP-N-acetylglucosamine-N-acetylmuramyl-(pentapeptide)pyrophosphoryl-undecaprenol N-acetylglucosamine transferase, EC 2.4.1.227
   UDP-N-acetylglucosamine + Undecaprenyl-diphospho-N-acetylmuramoyl-L-alanyl-D-glutamyl-meso-2-6-diaminopimeloyl-D-alanyl-D-alanine <=> UDP + Undecaprenyl-diphospho-N-acetylmuramoyl--N-acetylglucosamine-L-ala-D-glu-meso-2-6-diaminopimeloyl-D-ala-D-ala  (cytosol)

8. UDP-N-acetylglucosamine-N-acetylmuramyl-(pentapeptide)pyrophosphoryl-undecaprenol N-acetylglucosamine transferase, EC 2.4.1.227
   UDP-N-acetylglucosamine + MurAc(oyl-L-Ala-D-gamma-Glu-L-Lys-D-Ala-D-Ala)-diphospho- undecaprenol <=> UDP + Undecaprenyl-diphospho-N-acetylmuramoyl-(N-acetylglucosamine)-L-alanyl-gamma-D-glutamyl-L-lysyl-D-alanyl-D-alanine  (cytosol)

9. Undecaprenyl-diphospho-N-acetylmuramoyl-(N-acetylglucosamine)-, EC 6.3.1.2
   ATP + NH3 + Undecaprenyl-diphospho-N-acetylmuramoyl-(N-acetylglucosamine)-L-alanyl-gamma-D-glutamyl-L-lysyl-D-alanyl-D-alanine => ADP + Phosphate + H+ + Undecaprenyl-diphospho-N-acetylmuramoyl-(N-acetylglucosamine)-L-alanyl-D-isoglutaminyl-L-lysyl-D-alanyl-D-alanine  (cytosol)

10. Undecaprenyl-diphosphate phosphohydrolase, EC 3.6.1.27
   H2O + Bactoprenyl diphosphate => Phosphate + H+ + Undecaprenylphosphate  (cytosol)